Pathway: Fluorobenzoate degradation - Pseudomonas sp. ML2-2023-3
KEGG pathway psml00364
Organism: Pseudomonas sp. ML2-2023-3 (Prokaryotes > Bacteria > other Gammaproteobacteria > Pseudomonas)
Derived from the reference map by orthology, which does not show that the pathway is active here.
Only part of this genome's gene assignments is listed here.
Class: Metabolism > Xenobiotics biodegradation and metabolism

## Reactions
  2-Fluorobenzoate => 2-Fluorocyclohexadiene-cis,cis-1,2-diol-1-carboxylate. 2-Fluorobenzoate + NADH + H+ + Oxygen <=> 2-Fluorocyclohexadiene-cis,cis-1,2-diol-1-carboxylate + NAD+ (R08100, EC 1.14.12.10). Catalysed by benzoate/toluate 1,2-dioxygenase subunit alpha: benA (V6P94_17405); benzoate/toluate 1,2-dioxygenase subunit beta: benB (V6P94_17400); benzoate/toluate 1,2-dioxygenase reductase component: benC (V6P94_17395).
  2-Fluorobenzoate => 6-Fluorocyclohexadiene-cis,cis-1,2-diol-1-carboxylate. 2-Fluorobenzoate + NADH + H+ + Oxygen <=> 6-Fluorocyclohexadiene-cis,cis-1,2-diol-1-carboxylate + NAD+ (R08101, EC 1.14.12.10). Catalysed by benzoate/toluate 1,2-dioxygenase subunit alpha: benA; benzoate/toluate 1,2-dioxygenase subunit beta: benB; benzoate/toluate 1,2-dioxygenase reductase component: benC.
  3-Fluorocatechol => 2-Fluoro-cis,cis-muconate. 3-Fluorocatechol + Oxygen <=> 2-Fluoro-cis,cis-muconate (R08114, EC 1.13.11.1). Catalysed by catechol 1,2-dioxygenase: catA (V6P94_17375).
  5-Fluoromuconolactone => 2-Maleylacetate. 5-Fluoromuconolactone + H2O <=> 2-Maleylacetate + Hydrofluoric acid (R08120, EC 3.1.1.45). Catalysed by carboxymethylenebutenolidase: yghX (V6P94_17710).
  4-Fluorocatechol => 3-Fluoro-cis,cis-muconate. 4-Fluorocatechol + Oxygen <=> 3-Fluoro-cis,cis-muconate (R08115, EC 1.13.11.1). Catalysed by catechol 1,2-dioxygenase: catA.
  3-Fluoro-cis,cis-muconate <=> 4-Fluoromuconolactone (R08116, EC 5.5.1.1). Catalysed by muconate cycloisomerase: V6P94_17385.
  4-Fluoromuconolactone => 2-Maleylacetate. 4-Fluoromuconolactone + H2O <=> 2-Maleylacetate + Hydrofluoric acid (R08121, EC 3.1.1.45). Catalysed by carboxymethylenebutenolidase: yghX.
  3-Fluorobenzoate => 3-Fluorocyclohexadiene-cis,cis-1,2-diol-1-carboxylate. 3-Fluorobenzoate + NADH + Oxygen + H+ <=> 3-Fluorocyclohexadiene-cis,cis-1,2-diol-1-carboxylate + NAD+ (R08108, EC 1.14.12.10). Catalysed by benzoate/toluate 1,2-dioxygenase subunit alpha: benA; benzoate/toluate 1,2-dioxygenase subunit beta: benB; benzoate/toluate 1,2-dioxygenase reductase component: benC.
  3-Fluorobenzoate => 5-Fluorocyclohexadiene-cis,cis-1,2-diol-1-carboxylate. 3-Fluorobenzoate + NADH + H+ + Oxygen <=> 5-Fluorocyclohexadiene-cis,cis-1,2-diol-1-carboxylate + NAD+ (R08109, EC 1.14.12.10). Catalysed by benzoate/toluate 1,2-dioxygenase subunit alpha: benA; benzoate/toluate 1,2-dioxygenase subunit beta: benB; benzoate/toluate 1,2-dioxygenase reductase component: benC.
  4-Fluorobenzoate => 4-Fluorocyclohexadiene-cis,cis-1,2-diol-1-carboxylate. 4-Fluorobenzoate + NADH + H+ + Oxygen <=> 4-Fluorocyclohexadiene-cis,cis-1,2-diol-1-carboxylate + NAD+ (R08110, EC 1.14.12.10). Catalysed by benzoate/toluate 1,2-dioxygenase subunit alpha: benA; benzoate/toluate 1,2-dioxygenase subunit beta: benB; benzoate/toluate 1,2-dioxygenase reductase component: benC.
